AGORA2 Shigella flexneri K 227: Vitamin B6 metabolism
Organism: Shigella flexneri K 227
13 reactions and 15 genes.

1. Erythrose 4-phosphate dehydrogenase (E4PD), EC 1.2.1.72
   D-Erythrose 4-phosphate + H2O + NAD+ ⇌ 4-Phospho-D-erythronate + 2 H+ + NADH  (cytosol)
   Genes: 766147.3.1582.peg or 766147.3.1762.peg or 766147.3.1763.peg

2. Erythronate 4-phosphate (4per) dehydrogenase (PERD), EC 1.1.1.290
   4-Phospho-D-erythronate + NAD+ ⇌ H+ + NADH + 2-Oxo-3-hydroxy-4-phosphobutanoate  (cytosol)
   Genes: 766147.3.2908_3.peg or 766147.3.3649_4.peg

3. O-Phospho-4-hydroxy-L-threonine:2-oxoglutarate aminotransferase (OHPBAT), EC 2.6.1.52
   L-glutamate + 2-Oxo-3-hydroxy-4-phosphobutanoate ⇌ 2-Oxoglutarate + O-Phospho-4-hydroxy-L-threonine  (cytosol)
   Genes: 766147.3.1096.peg

4. 4-Hydroxy-L-threonine synthase (4HTHRS), EC 4.2.3.1
   H2O + O-Phospho-4-hydroxy-L-threonine → 4-Hydroxy-L-threonine + phosphate  (cytosol)
   Genes: SFK227_RS25650

5. NAD-dependent threonine 4-phosphate dehydrogenase (PHTHRDH), EC 1.1.1.262
   NAD+ + O-Phospho-4-hydroxy-L-threonine ⇌ 2-Amino-3-oxo-4-phosphonooxybutyrate + H+ + NADH  (cytosol)
   Genes: 766147.3.46_6.peg

6. pyridoxine 5-phosphate synthase (PDX5PSYN), EC 2.6.99.2
   3-Amino-2-oxopropyl phosphate + 1-deoxy-D-xylulose 5-phosphate → 2 H2O + H+ + Pyridoxine 5-phosphate + phosphate  (cytosol)
   Genes: 766147.3.3157.peg

7. Pyridoxine 5-Phosphate Oxidase (PDX5PO), EC 1.4.3.5
   O2 + Pyridoxine 5-phosphate → Hydrogen peroxide + Pyridoxal 5-phosphate  (cytosol)
   Genes: 766147.3.1929.peg

8. pyridoxine 5-phosphate oxidase (anaerboic (PDX5PO2), EC 1.4.3.5
   NAD+ + Pyridoxine 5-phosphate → H+ + NADH + Pyridoxal 5-phosphate  (cytosol)

9. Pyridoxine biosynthesis glutamine amidotransferase (PLPS), EC 2.4.2.-
   Glyceraldehyde 3-phosphate + L-glutamine + D-ribulose 5-phosphate(2-) → L-glutamate + 3 H2O + H+ + phosphate + Pyridoxal 5-phosphate  (cytosol)

10. Pyridoxamine Kinase (PYDAMK), EC 2.7.1.35
   ATP + Pyridoxamine → ADP + H+ + Pyridoxamine 5-phosphate  (cytosol)
   Genes: SFK227_RS14570 or SFK227_RS09305

11. Pyridoxamine 5-Phosphate Oxidase (PYAM5POr), EC 1.4.3.5
   H2O + O2 + Pyridoxamine 5-phosphate → Hydrogen peroxide + Ammonium + Pyridoxal 5-phosphate  (cytosol)
   Genes: SFK227_RS09295

12. Pyridoxal Kinase (PYDXK), EC 2.7.1.35
   ATP + Pyridoxal → ADP + H+ + Pyridoxal 5-phosphate  (cytosol)
   Genes: 766147.3.1931_11.peg or 766147.3.3006_11.peg

13. Pyridoxine Kinase (PYDXNK), EC 2.7.1.35
   ATP + Pyridoxine → ADP + H+ + Pyridoxine 5-phosphate  (cytosol)
   Genes: SFK227_RS09305 or SFK227_RS14570

Genes: SFK227_RS25650, 766147.3.1582.peg, 766147.3.1762.peg, 766147.3.1763.peg, 766147.3.1096.peg, 766147.3.1929.peg, 766147.3.3157.peg, 766147.3.2908_3.peg, 766147.3.3649_4.peg, 766147.3.46_6.peg, SFK227_RS09295, SFK227_RS14570, SFK227_RS09305, 766147.3.1931_11.peg, 766147.3.3006_11.peg